One subsystem of iCyp752 (Fxe/biomodels), a genome-scale metabolic model of an organism or community that the file does not name: 17 reactions and 13 genes.
The model file names no subsystems; reactions are grouped by the subsystem or pathway that their identifiers have in BiGG, VMH, KEGG or MetaCyc, so a group may be only a fragment of its pathway.

1. D-Glucosamine 1-phosphate 1,6-phosphomutase, EC 5.4.2.10
   D-Glucosamine1-phosphate <-> D-Glucosamine phosphate  (cytosol)
   Genes: PCC8801_0818

2. D-Glucosamine-6-phosphate ketol-isomerase(deaminating), EC 3.5.99.6
   H2O + D-Glucosamine phosphate -> NH3 + D-fructose-6-phosphate  (cytosol)
   Genes: PCC8801_2098

3. Acetyl-CoA:D-glucosamine-1-phosphate N-acetyltransferase, EC 2.3.1.157
   D-Glucosamine1-phosphate + Acetyl-CoA -> H+ + N-Acetyl-D-glucosamine1-phosphate + CoA  (cytosol)
   Genes: PCC8801_4359

4. UTP:N-acetyl-alpha-D-glucosamine-1-phosphate uridylyltransferase, EC 2.7.7.23
   H+ + UTP + N-Acetyl-D-glucosamine1-phosphate -> PPi + UDP-N-acetylglucosamine  (cytosol)
   Genes: PCC8801_4359

5. UDP-N-acetyl-D-glucosamine 2-epimerase, EC 5.1.3.14
   H2O + UDP-N-acetylglucosamine <-> H+ + UDP + N-Acetyl-D-mannosamine  (cytosol)
   Genes: PCC8801_0463

6. N-Acetylneuraminate pyruvate-lyase (pyruvate-phosphorylating), EC 2.5.1.56
   H2O + N-Acetyl-D-mannosamine + Phosphoenolpyruvate -> H+ + Phosphate + Neu5Ac  (cytosol)
   Genes: PCC8801_3448

7. CTP:N-acylneuraminate cytidylyltransferase, EC 2.7.7.43
   CTP + Neu5Ac -> PPi + CMP-N-acetylneuraminate  (cytosol)
   Genes: PCC8801_0292

8. ATP:N-acyl-D-mannosamine 6-phosphotransferase, EC 2.7.1.60
   ATP + N-Acetyl-D-mannosamine -> ADP + N-Acetylmannosamine 6-phosphate  (cytosol)
   Genes: PCC8801_3649

9. N-Acetyl-D-glucosamine 6-phosphate 2-epimerase, EC 5.1.3.9
   N-Acetylmannosamine 6-phosphate -> N-Acetyl-D-glucosamine 6-phosphate  (cytosol)
   Genes: PCC8801_3845

10. N-Acetyl-D-glucosamine-6-phosphate amidohydrolase, EC 3.5.1.25
   H2O + N-Acetyl-D-glucosamine 6-phosphate -> D-Glucosamine phosphate + Acetate  (cytosol)
   Genes: PCC8801_2165

11. UDP-N-acetyl-D-glucosamine 2-epimerase, EC 5.1.3.14
   UDP-N-acetylglucosamine <-> UDP-N-acetyl-D-mannosamine  (cytosol)
   Genes: PCC8801_0463

12. N-acetyl-D-mannosamine N-acetylmannosaminohydrolase, EC 5.1.3.14
   H2O + UDP-N-acetyl-D-mannosamine -> UDP + N-Acetyl-D-mannosamine  (cytosol)
   Genes: PCC8801_0463

13. Phosphoenolpyruvate:UDP-N-acetyl-D-glucosamine, EC 2.5.1.7
   UDP-N-acetylglucosamine + Phosphoenolpyruvate -> Phosphate + UDP-N-acetylglucosamine enolpyruvate  (cytosol)
   Genes: PCC8801_2950

14. UDP-N-acetylmuramate:NADP+ oxidoreductase, EC 1.1.1.158
   NADH + H+ + UDP-N-acetylglucosamine enolpyruvate -> NAD + UDP-MurNAc  (cytosol)
   Genes: PCC8801_2555

15. UDP-N-acetylmuramate:NADP+ oxidoreductase, EC 1.1.1.158
   H+ + NADPH + UDP-N-acetylglucosamine enolpyruvate -> NADP + UDP-MurNAc  (cytosol)
   Genes: PCC8801_2555

16. UDP-6-sulfo-6-deoxyglucose sulfohydrolase, EC 3.13.1.1
   H+ + UDP-glucose + Sulfite <-> H2O + UDP-6-sulfoquinovose  (cytosol)
   Genes: PCC8801_0623

17. CDPglucose 4,6-hydro-lyase, EC 4.2.1.45
   CDP-glucose -> H2O + CDP-4-dehydro-6-deoxy-D-glucose  (cytosol)
   Genes: PCC8801_3334

Subsystem: Amino sugar and nucleotide sugar metabolism